One subsystem of AGORA 1.03 Clostridium difficile NAP07, a genome-scale metabolic model of Clostridium difficile NAP07: 14 reactions and 18 genes.

reaction | equation | compartment | EC | gene rule | PMID
1,4-beta-D-Glucan glucohydrolase | cellobiose + H2O => 2 D-glucose | cytosol | 3.2.1.21, 3.2.1.74 | 525258.3.peg.1040 or 525258.3.peg.2017 or 525258.3.peg.377 or 525258.3.peg.992 | -
beta-glucosidase (methyl-alpha-D-glucoside) | H2O + alpha-Methyl-D-glucoside <=> D-glucose + methanol | cytosol | - | 525258.3.peg.1040 or 525258.3.peg.2017 or 525258.3.peg.377 or 525258.3.peg.992 | -
beta-glucosidase | H2O + beta-Methylglucoside <=> D-glucose + methanol | cytosol | - | 525258.3.peg.1040 or 525258.3.peg.2017 or 525258.3.peg.377 or 525258.3.peg.992 | -
Maltose phosphorylase | Maltose + phosphate <=> beta D-Glucose 1-phosphate + D-glucose | cytosol | - | 525258.3.peg.2837 | -
alpha,alpha-Trehalose:orthophosphate beta-D-glucosyltransferase | phosphate + Trehalose <=> beta D-Glucose 1-phosphate + D-glucose | cytosol | - | 525258.3.peg.2837 | -
1,4-beta-D-Glucan glucohydrolase, reversible | cellobiose + H2O <=> 2 beta D-glucose | cytosol | - | 525258.3.peg.1040 or 525258.3.peg.2017 or 525258.3.peg.377 or 525258.3.peg.992 | -
beta-fructofuranosidase | H2O + Sucrose 6-phosphate => D-Fructose + D-Glucose 6-phosphate | cytosol | 3.2.1.26 | 525258.3.peg.2461 and 525258.3.peg.2462 | -
Alpha-Glucosidase | H2O + Maltose => 2 D-glucose | cytosol | 3.2.1.20 | 525258.3.peg.1058 | -
maltose-6-phosphate hydrolase | H2O + Maltose 6-phosphate => D-Glucose 6-phosphate + D-glucose | cytosol | - | 525258.3.peg.1069 or 525258.3.peg.1529 or 525258.3.peg.1969 | -
maltose O-acetyltransferase | Acetyl-CoA + Maltose <=> Acetyl-maltose + CoA | cytosol | 2.3.1.79 | 525258.3.peg.1961 or 525258.3.peg.2116 | -
trehalose-6-phosphate hydrolase | H2O + alpha,alpha-Trehalose 6-phosphate => D-Glucose 6-phosphate + D-glucose | cytosol | 3.2.1.122, 3.2.1.93 | 525258.3.peg.1044 or 525258.3.peg.1180 | -
Alpha, Alpha-Trehalase | H2O + Trehalose => 2 D-glucose | cytosol | 3.2.1.28 | 525258.3.peg.1178 | -
Glycogen phosphorylase | Glycogen + H+ + phosphate <=> D-Glucose 1-phosphate + glycogen(n-1) | cytosol | - | 525258.3.peg.1952 | -
Glycogen synthase ADPGlc | ADP alpha-D-glucoside(2-) + glycogen(n-1) <=> ADP + Glycogen | cytosol | - | 525258.3.peg.1953 | -

Genes: 525258.3.peg.1040, 525258.3.peg.2017, 525258.3.peg.377, 525258.3.peg.992, 525258.3.peg.2461, 525258.3.peg.2462, 525258.3.peg.1952, 525258.3.peg.1953, 525258.3.peg.1058, 525258.3.peg.1069, 525258.3.peg.1529, 525258.3.peg.1969, 525258.3.peg.1961, 525258.3.peg.2116, 525258.3.peg.2837, 525258.3.peg.1044, 525258.3.peg.1180, 525258.3.peg.1178

Subsystem: Starch and sucrose metabolism